A KEGG organism pathway
Organism: Bacillus subtilis subsp. subtilis 6051-HGW (Prokaryotes > Bacteria > Bacilli > Bacillus)
Projected from a reference pathway through KEGG orthologs, so not all of it need apply to this organism.

Reactions
  L-Selenocysteine => L-Alanine + Hydrogen selenide. L-Selenocysteine + Reduced acceptor <=> Hydrogen selenide + L-Alanine + Acceptor (R03599, EC 4.4.1.16). Catalysed by cysteine desulfurase / selenocysteine lyase: ycbU (BSU6051_02660), sufS (BSU6051_32690).
  Selenate => Adenylyl selenate. ATP + Selenate <=> Diphosphate + Adenylyl selenate (R04929, EC 2.7.7.4). Catalysed by sulfate adenylyltransferase: yitA (BSU6051_10920), sat (BSU6051_15590).
  L-Selenocysteine => L-Selenocystathionine. O-Phosphorylhomoserine + L-Selenocysteine <=> L-Selenocystathionine + Orthophosphate (R04944, EC 2.5.1.48). Catalysed by cystathionine gamma-synthase: metI (BSU6051_11870).
  L-Selenocystathionine => Selenohomocysteine. L-Selenocystathionine + H2O <=> Selenohomocysteine + Ammonia + Pyruvate (R04941, EC 4.4.1.13). Catalysed by cysteine-S-conjugate beta-lyase: metC (BSU6051_11880); cysteine-S-conjugate beta-lyase: patB (BSU6051_31440).
  Selenohomocysteine => L-Selenomethionine. Selenohomocysteine + 5-Methyltetrahydropteroyltri-L-glutamate <=> L-Selenomethionine + Tetrahydropteroyltri-L-glutamate (R09365, EC 2.1.1.13, 2.1.1.14). Catalysed by 5-methyltetrahydropteroyltriglutamate--homocysteine methyltransferase: metE (BSU6051_13180); methionine synthase / methylenetetrahydrofolate reductase (NADH): yitJ (BSU6051_11010).
  L-Selenomethionine => Selenomethionyl-tRNA(Met). ATP + L-Selenomethionine + tRNA(Met) <=> AMP + Diphosphate + Selenomethionyl-tRNA(Met) (R04773, EC 6.1.1.10). Catalysed by methionyl-tRNA synthetase: metS (BSU6051_00380).
  L-Selenocysteine => L-Selenocystathionine. O-Succinyl-L-homoserine + L-Selenocysteine <=> L-Selenocystathionine + Succinate (R04946, EC 2.5.1.48). Catalysed by cystathionine gamma-synthase: metI.
  Selenite => Hydrogen selenide. Hydrogen selenide + 3 NADP+ + 3 H2O <=> Selenite + 3 NADPH + 5 H+ (R03596, EC 1.8.1.9). Catalysed by thioredoxin reductase (NADPH): trxB (BSU6051_34790).
  Methylselenic acid => Methaneselenol. 2 NADPH + 2 H+ + Methylselenic acid <=> 2 NADP+ + 2 H2O + Methaneselenol (R09372, EC 1.8.1.9). Catalysed by thioredoxin reductase (NADPH): trxB.

Name of this pathway: Selenocompound metabolism - Bacillus subtilis subsp. subtilis 6051-HGW
KEGG pathway bsh00450
Class: Metabolism > Metabolism of other amino acids
